L-phenylalanine degradation III in an organism or community that the file does not name
Subsystem of Fischerella-sp-NIES-3754 (paromita98/RECONSTRUCTION-OF-GENOME-SCALE-METABOLIC-MODEL), a genome-scale metabolic model of an organism or community that the file does not name. It holds 24 reactions and 2 genes.

1. L-Tryptophan:2-oxoglutarate aminotransferase (rxn00483_c0), EC 2.6.1.1, 2.6.1.57, 2.6.1.27
   2-Oxoglutarate + L-Tryptophan <-> L-Glutamate + Indolepyruvate  (cytosol)
   Genes: NZ_AP017305_1_3475754_3476911

2. L-Phenylalanine:2-oxoglutarate aminotransferase (rxn00493_c0), EC 2.6.1.1, 2.6.1.57, 2.6.1.27
   2-Oxoglutarate + L-Phenylalanine <-> L-Glutamate + Phenylpyruvate  (cytosol)
   Genes: NZ_AP017305_1_1701530_1700427 or NZ_AP017305_1_3475754_3476911

3. 5-Hydroxy-L-tryptophan:2-oxoglutarate aminotransferase (rxn01947_c0), EC 2.6.1.1, 2.6.1.57, 2.6.1.27
   2-Oxoglutarate + 5-Hydroxy-L-tryptophan <-> L-Glutamate + 5-Hydroxyindolepyruvate  (cytosol)
   Genes: NZ_AP017305_1_3475754_3476911

4. L-phenylalanine:pyruvate aminotransferase (rxn00491_c0), EC 2.6.1.58
   Pyruvate + L-Phenylalanine <-> L-Alanine + Phenylpyruvate  (cytosol)

5. L-tyrosine:pyruvate aminotransferase (rxn16114_c0), EC 2.6.1.58
   Pyruvate + L-Tyrosine <-> L-Alanine + p-hydroxyphenylpyruvate  (cytosol)

6. phenylpyruvate carboxy-lyase (phenylacetaldehyde-forming) (rxn01003_c0), EC 4.1.1.43
   H+ + Phenylpyruvate -> CO2 + alpha-Tolualdehyde  (cytosol)

7. Phenylethylalcohol:NAD+ oxidoreductase (rxn01902_c0), EC 1.1.1.1
   NAD + 2-phenylethanol <-> H+ + NADH + alpha-Tolualdehyde  (cytosol)

8. 3-(indol-3-yl)pyruvate carboxy-lyase [(2-indol-3-yl)acetaldehyde-forming] (rxn01450_c0), EC 4.1.1.43
   H+ + Indolepyruvate -> CO2 + Indoleacetaldehyde  (cytosol)

9. Ethanol:NAD+ oxidoreductase (rxn00543_c0), EC 1.1.1.1
   NAD + Ethanol <-> H+ + NADH + Acetaldehyde  (cytosol)

10. Glycerol:NAD+ oxidoreductase (rxn00763_c0), EC 1.1.1.1
   NAD + Glycerol <-> H+ + NADH + D-Glyceraldehyde  (cytosol)

11. Retinol:NAD+ oxidoreductase (rxn01530_c0), EC 1.1.1.1
   NAD + Retinol <-> H+ + NADH + Retinal  (cytosol)

12. Propane-1,3-diol:NAD+ 1-oxidoreductase (rxn01710_c0), EC 1.1.1.1
   H+ + NADH + Propanal <-> NAD + Optal  (cytosol)

13. 4-Hydroxyphenylethanol:NAD+ oxidoreductase (rxn02996_c0), EC 1.1.1.1
   NAD + Tyrosol <-> H+ + NADH + 4-Hydroxyphenylacetaldehyde  (cytosol)

14. rxn03282 (rxn03282_c0), EC 1.1.1.1
   NAD + 5beta-Cholestane-3alpha,7alpha,26-triol <-> H+ + NADH + 3alpha,7alpha-Dihydroxy-5beta-cholestan-26-al  (cytosol)

15. 3,4-Dihydroxyphenylethyleneglycol:NAD+ oxidoreductase (rxn03333_c0), EC 1.1.1.1
   NAD + 3,4-Dihydroxyphenylethyleneglycol <-> H+ + NADH + 3,4-Dihydroxymandelaldehyde  (cytosol)

16. 3-Methylbutanol:NAD(P) oxidoreductase (rxn03955_c0), EC 1.1.1.1
   NAD + Isoamyl alcohol <-> H+ + NADH + 3-Methylbutanal  (cytosol)

17. 1-hydroxymethylnaphthalene:NAD+ oxidoreductase (rxn04726_c0), EC 1.1.1.1
   NAD + 1-Naphthalenemethanol <-> H+ + NADH + 1-Naphthaldehyde  (cytosol)

18. (2-naphthyl)methanol:NAD+ oxidoreductase (rxn04736_c0), EC 1.1.1.1
   NAD + (2-Naphthyl)methanol <-> H+ + NADH + 2-Naphthaldehyde  (cytosol)

19. Trichloroethanol:NAD+ oxidoreductase (rxn04908_c0), EC 1.1.1.1
   H+ + NADH + Chloral hydrate -> H2O + NAD + Trichloroethanol  (cytosol)

20. alcophosphamide:NAD+ oxidoreductase (rxn11809_c0), EC 1.1.1.1
   H+ + NADH + Aldophosphamide <-> NAD + Alcophosphamide  (cytosol)

21. 2-phenyl-1,3-propanediol monocarbamate:NAD+ oxidoreductase (rxn11834_c0), EC 1.1.1.1
   NAD + 2-Phenyl-1,3-propanediol monocarbamate <-> H+ + NADH + 3-Carbamoyl-2-phenylpropionaldehyde  (cytosol)

22. 4-hydroxy-5-phenyltetrahydro-1,3-oxazin-2-one:NAD+ oxidoreductase (rxn11838_c0), EC 1.1.1.1
   NAD + 4-Hydroxy-5-phenyltetrahydro-1,3-oxazin-2-one <-> H+ + NADH + 5-Phenyl-1,3-oxazinane-2,4-dione  (cytosol)

23. trans-3-Chloro-2-propene-1-ol:NAD+ oxidoreductase (rxn14054_c0), EC 1.1.1.1
   NAD + trans-3-Chloro-2-propene-1-ol <-> H+ + NADH + 3-Chloroallyl aldehyde  (cytosol)

24. cis-3-Chloro-2-propene-1-ol:NAD+ oxidoreductase (rxn14089_c0), EC 1.1.1.1
   NAD + cis-3-Chloro-2-propene-1-ol <-> H+ + NADH + cis-3-Chloroallyl aldehyde  (cytosol)